Cardiolipin Biosynthesis CL(10:0/15:0/a-15:0/24:0) (SMP0177965)

Organism: Homo sapiens
Category: Metabolite Pathway / Metabolic

Description:
Cardiolipin (CL) is an important component of the inner mitochondrial membrane where it constitutes about 20% of the total lipid composition. It is essential for the optimal function of numerous enzymes that are involved in mitochondrial energy metabolism (Wikipedia). Cardiolipin biosynthesis occurs mainly in the mitochondria, but there also exists an alternative synthesis route for CDP-diacylglycerol that takes place in the endoplasmic reticulum. This second route may supplement this pathway. All membrane-localized enzymes are coloured dark green in the image. First, dihydroxyacetone phosphate (or glycerone phosphate) from glycolysis is used by the cytosolic enzyme glycerol-3-phosphate dehydrogenase [NAD(+)] to synthesize sn-glycerol 3-phosphate. Second, the mitochondrial outer membrane enzyme glycerol-3-phosphate acyltransferase esterifies an acyl-group to the sn-1 position of sn-glycerol 3-phosphate to form 1-acyl-sn-glycerol 3-phosphate (lysophosphatidic acid or LPA). Third, the enzyme 1-acyl-sn-glycerol-3-phosphate acyltransferase converts LPA into phosphatidic acid (PA or 1,2-diacyl-sn-glycerol 3-phosphate) by esterifying an acyl-group to the sn-2 position of the glycerol backbone. PA is then transferred to the inner mitochondrial membrane to continue cardiolipin synthesis. Fourth, magnesium-dependent phosphatidate cytidylyltransferase catalyzes the conversion of PA into CDP-diacylglycerol. Fifth, CDP-diacylglycerol--glycerol-3-phosphate 3-phosphatidyltransferase synthesizes phosphatidylglycerophosphate (PGP). Sixth, phosphatidylglycerophosphatase and protein-tyrosine phosphatase dephosphorylates PGP to form phosphatidylglycerol (PG). Last, cardiolipin synthase catalyzes the synthesis of cardiolipin by transferring a phosphatidyl group from a second CDP-diacylglycerol to PG. It requires a divalent metal cation cofactor.

Reactions among these elements:
1. Dihydroxyacetone phosphate + NADH => Glycerol 3-phosphate + NAD; enzyme: Glycerol-3-phosphate dehydrogenase [NAD(+)], cytoplasmic (GPD1)
2. Decanoyl-CoA + Glycerol 3-phosphate => Coenzyme A + LysoPA(10:0/0:0); enzyme: Glycerol-3-phosphate acyltransferase (GPAM), glycerol-3-phosphate acyltransferase
3. LysoPA(10:0/0:0) + Pentadecanoyl-CoA => Coenzyme A + PA(10:0/15:0); enzyme: 1-Acyl-sn-glycerol-3-phosphate acyltransferase epsilon

Proteins:
Glycerol-3-phosphate dehydrogenase [NAD(+)], cytoplasmic (GPD1, P21695); 1-Acyl-sn-glycerol-3-phosphate acyltransferase epsilon (AGPAT5, Q9NUQ2); Phosphatidate cytidylyltransferase 2 (CDS2, O95674); CDP-diacylglycerol--glycerol-3-phosphate 3-phosphatidyltransferase, mitochondrial (PGS1, Q32NB8); Phosphatidylglycerophosphatase and protein-tyrosine phosphatase 1 (PTPMT1, Q8WUK0); Cardiolipin synthase (CRLS1, Q9UJA2); Glycerol-3-phosphate acyltransferase

Genes in the diagram:
GPAM

Metabolites:
CDP-DG(10:0/15:0); Coenzyme A; Cytidine monophosphate; Cytidine triphosphate; Decanoyl-CoA; Dihydroxyacetone phosphate; Glycerol 3-phosphate; Hydrogen Ion; LysoPA(10:0/0:0); NAD; NADH; PA(10:0/15:0); Pentadecanoyl-CoA; PG(16:0/16:0); PGP(10:0/15:0); Phosphate; Pyrophosphate; Water

References:
PMID 16678169, PMID 21173190, PMID 22409430, PMID 18238778, PMID 16460752, PMID 24549054, PMID 7772607, PMID 14702039, PMID 17974005